A KEGG organism pathway
Organism: Burkholderia mallei NCTC 10229 (Prokaryotes > Bacteria > Betaproteobacteria > Burkholderia)
Derived from the reference map by orthology, which does not show that the pathway is active here.

[Reactions]
* Succinate + Quinone => Fumarate + Hydroquinone. Quinone + Succinate <=> Hydroquinone + Fumarate (R02164, EC 1.3.5.1). Catalysed by succinate dehydrogenase flavoprotein subunit: sdhA (BMA10229_1830); succinate dehydrogenase iron-sulfur subunit: sdhB-2 (BMA10229_1306), sdhB (BMA10229_1831); succinate dehydrogenase cytochrome b subunit: sdhC (BMA10229_1828); succinate dehydrogenase membrane anchor subunit: sdhD (BMA10229_1829).
* Ubiquinone + NADH + H+ => Ubiquinol + NAD+. Ubiquinone + NADH + H+ + 4 H+ <=> Ubiquinol + NAD+ + 4 H+ (R11945, EC 7.1.1.2). Catalysed by NADH-quinone oxidoreductase subunit A: nuoA (BMA10229_A0737); NADH-quinone oxidoreductase subunit B: nuoB-1 (BMA10229_A0736), nuoB-2 (BMA10229_0954); NADH-quinone oxidoreductase subunit C: nuoC (BMA10229_A0735); NADH-quinone oxidoreductase subunit D: nuoD (BMA10229_A0734); NADH-quinone oxidoreductase subunit E: nuoE (BMA10229_A0733); NADH-quinone oxidoreductase subunit F: nuoF (BMA10229_A0732); NADH-quinone oxidoreductase subunit G: nuoG (BMA10229_A0731); NADH-quinone oxidoreductase subunit H: nuoH (BMA10229_A0730); NADH-quinone oxidoreductase subunit I: nuoI (BMA10229_A0729); NADH-quinone oxidoreductase subunit J: nuoJ (BMA10229_A0728); NADH-quinone oxidoreductase subunit K: nuoK (BMA10229_A0727); NADH-quinone oxidoreductase subunit L: nuoL (BMA10229_A0726); NADH-quinone oxidoreductase subunit M: nuoM (BMA10229_A0725); NADH-quinone oxidoreductase subunit N: nuoN (BMA10229_A0724).

[Other genes on the map]
* ndh (BMA10229_1696): NADH dehydrogenase [K03885; EC 1.6.5.9]
* petA (BMA10229_A1805): ubiquinol-cytochrome c reductase, iron-sulfur subunit [K00411; EC 7.1.1.8]
* petB (BMA10229_A1806): ubiquinol-cytochrome c reductase, cytochrome b [K00412]
* petC (BMA10229_A1807): ubiquinol-cytochrome c reductase, cytochrome c1 [K00413]
* BMA10229_A1432: protoheme IX farnesyltransferase [K02257; EC 2.5.1.141]
* cyoD-1 (BMA10229_A2876): ubiquinol oxidase, subunit IV [K02300]
* cyoD-2 (BMA10229_1568): cytochrome o ubiquinol oxidase, subunit IV [K02300]
* coxC (BMA10229_A1427): cytochrome c oxidase, subunit III [K02276; EC 7.1.1.9]
* coxA (BMA10229_A1423): cytochrome c oxidase, subunit I [K02274; EC 7.1.1.9]
* coxB (BMA10229_A1422): cytochrome c oxidase, subunit II [K02275; EC 7.1.1.9]
* ctaG (BMA10229_A1425): cytochrome c oxidase assembly protein CtaG [K02258]
* BMA10229_A1431: cytochrome c assembly family protein [K02259; EC 1.17.99.9]
* cyoC (BMA10229_A2877): cytochrome o ubiquinol oxidase, subunit III [K02299]
* cyoC (BMA10229_1567): cytochrome o ubiquinol oxidase, subunit III [K02299]
* cyoB (BMA10229_1566): ubiquinol oxidase, subunit I [K02298; EC 7.1.1.3]
* cyoA-1 (BMA10229_A2880): ubiquinol oxidase, subunit II [K02297; EC 7.1.1.3]
* cyoA-2 (BMA10229_1565): ubiquinol oxidase, subunit II [K02297; EC 7.1.1.3]
* cydA (BMA10229_A1441): cytochrome d ubiquinol oxidase, subunit I [K00425; EC 7.1.1.7]
* BMA10229_1126: ubiquinol oxidase family protein [K00425; EC 7.1.1.7]
* cydB (BMA10229_A1442): cytochrome d ubiquinol oxidase, subunit II [K00426; EC 7.1.1.7]
* cydB (BMA10229_1127): cytochrome d ubiquinol oxidase, subunit II [K00426; EC 7.1.1.7]
* BMA10229_A1443: cyd operon protein YbgT [K00424; EC 7.1.1.7]
* BMA10229_A1745: cytochrome c family protein [K08738]
* BMA10229_A2950: cytochrome c family protein [K08738]
* atpA-1 (BMA10229_A1589): ATP synthase F1, alpha subunit [K02111; EC 7.1.2.2, 7.2.2.1]
* atpD-1 (BMA10229_A1587): ATP synthase F1, beta subunit [K02112; EC 7.1.2.2, 7.2.2.1]
* atpG (BMA10229_A1588): ATP synthase F1, gamma subunit [K02115]
* atpH (BMA10229_A1590): ATP synthase F1, delta subunit [K02113]
* atpC-1 (BMA10229_A1586): ATP synthase F1, epsilon subunit [K02114]
* atpB (BMA10229_A1593): ATP synthase F0, A subunit [K02108]
* atpF (BMA10229_A1591): ATP synthase F0, B subunit [K02109]
* atpE_1 (BMA10229_A1592): ATP synthase F0, C subunit [K02110]
* ppa (BMA10229_A3007): inorganic diphosphatase [K01507; EC 3.6.1.1]
* ppk (BMA10229_A0570): polyphosphate kinase [K00937; EC 2.7.4.1]
* ppk2 (BMA10229_0278): polyphosphate kinase 2 [K22468; EC 2.7.4.34]

This pathway is Oxidative phosphorylation - Burkholderia mallei NCTC 10229.
KEGG pathway bml00190
Class: Metabolism > Energy metabolism

[Modules complete in this genome]
* Cytochrome bd ubiquinol oxidase (M00153)
* NADH:quinone oxidoreductase, prokaryotes (M00144)
* Succinate dehydrogenase, prokaryotes (M00149)
* Cytochrome bc1 complex respiratory unit (M00151)
* Cytochrome c oxidase, prokaryotes (M00155)
* Cytochrome o ubiquinol oxidase (M00417)
* F-type ATPase, prokaryotes and chloroplasts (M00157)
